Fatty acid synthesis in an organism or community that the file does not name
Subsystem of SRR9206144.asm1 (Gibbons-Lab/2021_microbiome_course_data), a genome-scale metabolic model of an organism or community that the file does not name. It holds 4 reactions and 8 genes.
The model file names no subsystems; reactions are grouped by the subsystem or pathway that their identifiers have in BiGG, VMH, KEGG or MetaCyc, so a group may be only a fragment of its pathway.

reaction | equation | compartment | EC | gene rule | PMID
FASC141ACP: Fatty acid biosynthesis (n-C14:1) | Dodecanoyl-ACP (n-C12:0ACP) + 2 H+ + Malonyl-[acyl-carrier protein] + NADPH → Acyl carrier protein + CO2 + H2O + NADP+ + Cis-tetradec-7-enoyl-[acyl-carrier protein] (n-C14:1) | cytosol | - | (k141_101_66 and k141_12_10 and k141_151_67 and k141_47_6 and k141_65_14) or (k141_12_10 and k141_151_67 and k141_47_6 and k141_65_14 and k141_91_80) | -
KAS13: B-ketoacyl synthetase (octadecanoate) | Acetyl-CoA + 23 H+ + 8 Malonyl CoA + 16 NADPH → 8 CO2 + 9 CoA + 7 H2O + 16 NADP+ + Octadecanoate (n-C18:0) | cytosol | 2.3.1.41 | (k141_123_75 and k141_151_67 and k141_47_6 and k141_91_80) or (k141_117_3 and k141_12_10 and k141_151_67 and k141_47_6 and k141_91_80) | -
KAS17: B-ketoacyl synthetase (n-C18:1) | Acetyl-CoA + 22 H+ + 8 Malonyl CoA + 15 NADPH → 8 CO2 + 9 CoA + 7 H2O + 15 NADP+ + Octadecenoate (n-C18:1) | cytosol | - | (k141_123_75 and k141_151_67 and k141_47_6 and k141_91_80) or (k141_117_3 and k141_12_10 and k141_151_67 and k141_47_6 and k141_91_80) | -
KAS7: B-ketoacyl synthetase (n-C16:1) | Acetyl-CoA + 19 H+ + 7 Malonyl CoA + 13 NADPH → 7 CO2 + 8 CoA + 6 H2O + Hexadecenoate (n-C16:1) + 13 NADP+ | cytosol | - | (k141_123_75 and k141_151_67 and k141_47_6 and k141_91_80) or (k141_117_3 and k141_12_10 and k141_151_67 and k141_47_6 and k141_91_80) | -